Generated by homology with MetaCyc database (JunGeng/Microbiota-D3): genome-scale metabolic model of an organism or community that the file does not name
File [Ruminococcus]_gnavus_AGR2154_Metacyc.xml in the GitHub repository JunGeng/Microbiota-D3.
This file was generated using the exportModel function in RAVEN Toolbox 2.0 and OutputSBML in libSBML

The model has 696 reactions, 961 metabolites and 692 genes. Metabolites by compartment: system 961.

Subsystems (reactions, genes):
- Reactions with no subsystem: 236, 300
- tRNA charging: 18, 18
- Bifidobacterium shunt: 12, 18
- heterolactic fermentation: 10, 14
- glycolysis III (from glucose): 10, 15
- cob(II)yrinate a,c-diamide biosynthesis I (early cobalt insertion): 10, 8
- purine nucleobases degradation II (anaerobic): 9, 10
- gluconeogenesis I: 9, 13
- glycolysis I (from glucose 6-phosphate): 9, 13
- palmitate biosynthesis II (bacteria and plants): 9, 4
- methylerythritol phosphate pathway I: 8, 10
- folate transformations II: 8, 7
- formaldehyde assimilation III (dihydroxyacetone cycle): 8, 8
- glycolysis II (from fructose 6-phosphate): 8, 12
- glycolysis IV (plant cytosol): 8, 12
- gluconeogenesis II (Methanobacterium thermoautotrophicum): 8, 12
- palmitate biosynthesis I (animals and fungi): 8, 3
- superpathway of glucose and xylose degradation: 7, 12
- methylerythritol phosphate pathway II: 7, 9
- UDP-N-acetylmuramoyl-pentapeptide biosynthesis I (meso-diaminopimelate containing): 7, 7
- UDP-N-acetylmuramoyl-pentapeptide biosynthesis II (lysine-containing): 7, 7
- gluconeogenesis III: 7, 8
- Calvin-Benson-Bassham cycle: 7, 7
- L-lysine biosynthesis VI: 7, 10
- bile acids degradation: 7, 5
- Rubisco shunt: 7, 10
- L-histidine biosynthesis: 6, 6
- N10-formyl-tetrahydrofolate biosynthesis: 6, 6
- folate transformations I: 6, 6
- glycerol degradation to butanol: 6, 9
- mixed acid fermentation: 6, 7
- formaldehyde assimilation II (assimilatory RuMP Cycle): 6, 7
- glycolysis V (Pyrococcus): 6, 10
- L-lysine biosynthesis I: 6, 9
- L-lysine biosynthesis II: 6, 9
- L-lysine biosynthesis III: 6, 8
- D-galacturonate degradation I: 5, 7
- Entner-Doudoroff pathway III (semi-phosphorylative): 5, 9
- adenosine nucleotides degradation I: 5, 4
- purine ribonucleosides degradation: 5, 3
- inosine-5'-phosphate biosynthesis II: 5, 4
- purine nucleobases degradation I (anaerobic): 5, 5
- 1,3-propanediol biosynthesis (engineered): 5, 7
- partial TCA cycle (obligate autotrophs): 5, 6
- type I lipoteichoic acid biosynthesis (S. aureus): 5, 4
- reductive acetyl coenzyme A pathway I (homoacetogenic bacteria): 5, 6
- L-arginine biosynthesis IV (archaebacteria): 5, 7
- molybdenum cofactor biosynthesis: 5, 5
- pyrimidine deoxyribonucleotides biosynthesis from CTP: 5, 4
- UMP biosynthesis III: 5, 8
- UDP-N-acetylmuramoyl-pentapeptide biosynthesis III (meso-diaminopimelate containing): 5, 5
- L-arginine biosynthesis II (acetyl cycle): 5, 7
- thiamine salvage IV (yeast): 5, 3
- pyruvate fermentation to butanol I: 4, 6
- 4-deoxy-L-threo-hex-4-enopyranuronate degradation: 4, 5
- D-fructuronate degradation: 4, 6
- adenosine nucleotides degradation II: 4, 4
- inosine-5'-phosphate biosynthesis I: 4, 3
- guanosine ribonucleotides de novo biosynthesis: 4, 4
- L-ascorbate degradation II (bacterial, aerobic): 4, 4
- CDP-diacylglycerol biosynthesis III: 4, 4
- UDP-N-acetyl-D-galactosamine biosynthesis II: 4, 5
- glycogen degradation I: 4, 5
- Entner-Doudoroff pathway II (non-phosphorylative): 4, 5
- Entner-Doudoroff pathway I: 4, 5
- sucrose biosynthesis I (from photosynthesis): 4, 4
- D-galactose degradation I (Leloir pathway): 4, 4
- D-galactose degradation V (Leloir pathway): 4, 4
- methylaspartate cycle: 4, 4
- L-isoleucine biosynthesis I (from threonine): 4, 8
- pyrimidine deoxyribonucleosides salvage: 4, 3
- pyrimidine deoxyribonucleotides de novo biosynthesis I: 4, 3
- pyrimidine deoxyribonucleotides de novo biosynthesis IV: 4, 3
- superpathway of pyrimidine deoxyribonucleotides de novo biosynthesis (E. coli): 4, 3
- dTDP-L-rhamnose biosynthesis: 4, 4
- siroheme biosynthesis: 4, 1
- UMP biosynthesis I: 4, 5
- UMP biosynthesis II: 4, 5
- ethylene biosynthesis V (engineered): 4, 7
- chorismate biosynthesis from 3-dehydroquinate: 4, 4
- spermidine biosynthesis II: 4, 5
- L-arginine biosynthesis I (via L-ornithine): 4, 6
- L-arginine biosynthesis III (via N-acetyl-L-citrulline): 4, 6
- anaerobic energy metabolism (invertebrates, cytosol): 4, 4
- C4 photosynthetic carbon assimilation cycle, PEPCK type: 4, 5
- (S)-propane-1,2-diol degradation: 4, 5
- pyochelin biosynthesis: 4, 1
- peptidoglycan biosynthesis II (staphylococci): 4, 5
- 1-butanol autotrophic biosynthesis (engineered): 4, 7
- iso-bile acids biosynthesis II: 4, 2
- pentose phosphate pathway (non-oxidative branch): 4, 4
- L-lyxose degradation: 4, 4
- thiamine formation from pyrithiamine and oxythiamine (yeast): 4, 2
- CDP-diacylglycerol biosynthesis I: 3, 3
- UDP-N-acetyl-D-glucosamine biosynthesis I: 3, 3
- UDP-N-acetyl-D-glucosamine biosynthesis II: 3, 4
- 3,6-anhydro-alpha-L-galactopyranose degradation: 3, 4
- adenine and adenosine salvage III: 3, 3
- inosine-5'-phosphate biosynthesis III: 3, 3
- inosine 5'-phosphate degradation: 3, 4
- L-methionine biosynthesis I: 3, 3
- L-methionine biosynthesis IV (archaea): 3, 4
- guanosine nucleotides degradation III: 3, 4
- pyruvate fermentation to hexanol (engineered): 3, 2
- ppGpp biosynthesis: 3, 2
- stellatic acid biosynthesis: 3, 1
- 5-aminoimidazole ribonucleotide biosynthesis I: 3, 3
- formaldehyde assimilation I (serine pathway): 3, 4
- CDP-diacylglycerol biosynthesis II: 3, 3
- glucosylglycerol biosynthesis: 3, 4
- L-citrulline biosynthesis: 3, 3
- L-proline biosynthesis I: 3, 3
- L-proline biosynthesis III: 3, 3
- sucrose biosynthesis II: 3, 4
- sucrose degradation III (sucrose invertase): 3, 4
- starch biosynthesis: 3, 4
- L-rhamnose degradation I: 3, 4
- L-ascorbate degradation I (bacterial, anaerobic): 3, 3
- nucleoside and nucleotide degradation (archaea): 3, 4
- stachyose degradation: 3, 3
- TCA cycle I (prokaryotic): 3, 3
- TCA cycle IV (2-oxoglutarate decarboxylase): 3, 3
- TCA cycle V (2-oxoglutarate:ferredoxin oxidoreductase): 3, 3
- TCA cycle VII (acetate-producers): 3, 3
- TCA cycle VIII (helicobacter): 3, 3
- incomplete reductive TCA cycle: 3, 3
- reductive TCA cycle I: 3, 3
- sucrose degradation II (sucrose synthase): 3, 3
- sucrose degradation IV (sucrose phosphorylase): 3, 3
- formate assimilation into 5,10-methylenetetrahydrofolate: 3, 2
- flavin biosynthesis I (bacteria and plants): 3, 3
- flavin biosynthesis III (fungi): 3, 3
- tRNA-uridine 2-thiolation (bacteria): 3, 4
- thiazole biosynthesis II (aerobic bacteria): 3, 6
- pyrimidine deoxyribonucleotide phosphorylation: 3, 2
- pyrimidine deoxyribonucleotides de novo biosynthesis III: 3, 2
- dTDP-4-O-demethyl-beta-L-noviose biosynthesis: 3, 3
- dTDP-L-daunosamine biosynthesis: 3, 3
- factor 430 biosynthesis: 3, 1
- L-isoleucine biosynthesis III: 3, 7
- pyrimidine ribonucleosides salvage I: 3, 2
- pyrimidine deoxyribonucleosides degradation: 3, 2
- UTP and CTP de novo biosynthesis: 3, 3
- urea cycle: 3, 3
- adenosine ribonucleotides de novo biosynthesis: 3, 3
- (5Z)-dodecenoate biosynthesis I: 3, 3
- anhydromuropeptides recycling I: 3, 3
- (5Z)-dodecenoate biosynthesis II: 3, 3
- nicotine degradation II (pyrrolidine pathway): 3, 2
- peptidoglycan biosynthesis IV (Enterococcus faecium): 3, 3
- photosynthetic 3-hydroxybutanoate biosynthesis (engineered): 3, 6
- coenzyme A biosynthesis I (prokaryotic): 3, 2
- 3-hydroxypropanoate cycle: 3, 3
- 3-hydroxypropanoate/4-hydroxybutanate cycle: 3, 3
- biotin-carboxyl carrier protein assembly: 3, 4
- fatty acid biosynthesis initiation I: 3, 4
- mupirocin biosynthesis: 3, 2
- pentose phosphate pathway (partial): 3, 3
- galactitol degradation: 3, 3
- CMP-legionaminate biosynthesis I: 2, 2
- UDP-N-acetyl-D-galactosamine biosynthesis III: 2, 2
- pyruvate fermentation to butanol II (engineered): 2, 3
- L-glutamate degradation V (via hydroxyglutarate): 2, 2
- D-glucosaminate degradation: 2, 2
- adenine salvage: 2, 3
- guanosine nucleotides degradation I: 2, 3
- guanosine nucleotides degradation II: 2, 3
- 1,2-propanediol biosynthesis from lactate (engineered): 2, 1
- guanine and guanosine salvage: 2, 2
- tRNA-uridine 2-thiolation (yeast mitochondria): 2, 3
- all-trans-farnesol biosynthesis: 2, 1
- bisabolene biosynthesis (engineered): 2, 1
- trans, trans-farnesyl diphosphate biosynthesis: 2, 1
- purine deoxyribonucleosides salvage: 2, 2
- 5-aminoimidazole ribonucleotide biosynthesis II: 2, 2
- superpathway of 5-aminoimidazole ribonucleotide biosynthesis: 2, 2
- folate polyglutamylation: 2, 2
- glycine betaine degradation I: 2, 2
- photorespiration: 2, 2
- L-Ndelta-acetylornithine biosynthesis: 2, 2
- L-ornithine biosynthesis II: 2, 2
- chitin derivatives degradation: 2, 2
- GDP-glucose biosynthesis: 2, 3
- glucose and glucose-1-phosphate degradation: 2, 3
- trehalose degradation I (low osmolarity): 2, 3
- trehalose degradation V: 2, 3
- glycogen biosynthesis I (from ADP-D-Glucose): 2, 3
- D-galactarate degradation I: 2, 2
- D-glucarate degradation I: 2, 2
- ribose phosphorylation: 2, 4
- fucose degradation: 2, 2
- tetrahydrofolate salvage from 5,10-methenyltetrahydrofolate: 2, 2
- aminopropylcadaverine biosynthesis: 2, 2
- mycolyl-arabinogalactan-peptidoglycan complex biosynthesis: 2, 2
- superpathway of UDP-glucose-derived O-antigen building blocks biosynthesis: 2, 2
- D-galactose detoxification: 2, 2
- TCA cycle II (plants and fungi): 2, 2
- TCA cycle III (animals): 2, 2
- anaerobic energy metabolism (invertebrates, mitochondrial): 2, 2
- reductive TCA cycle II: 2, 2
- superpathway of glyoxylate cycle and fatty acid degradation: 2, 2
- L-threonine degradation I: 2, 2
- D-sorbitol degradation I: 2, 2
- sucrose degradation I (sucrose phosphotransferase): 2, 3
- methyl phomopsenoate biosynthesis: 2, 1
- flavin biosynthesis II (archaea): 2, 3
- flavin biosynthesis IV (mammalian): 2, 1
- thiazole biosynthesis I (facultative anaerobic bacteria): 2, 6
- D-allose degradation: 2, 2
- pyrimidine deoxyribonucleotides de novo biosynthesis II: 2, 2
- dTDP-3-acetamido-3,6-dideoxy-alpha-D-glucose biosynthesis: 2, 2
- dTDP-3-acetamido-alpha-D-fucose biosynthesis: 2, 2
- dTDP-6-deoxy-alpha-D-allose biosynthesis: 2, 2
- dTDP-D-beta-fucofuranose biosynthesis: 2, 2
- dTDP-D-desosamine biosynthesis: 2, 2
- dTDP-D-forosamine biosynthesis: 2, 2
- dTDP-D-olivose, dTDP-D-oliose and dTDP-D-mycarose biosynthesis: 2, 2
- dTDP-D-ravidosamine and dTDP-4-acetyl-D-ravidosamine biosynthesis: 2, 2
- dTDP-L-megosamine biosynthesis: 2, 2
- dTDP-L-mycarose biosynthesis: 2, 2
- dTDP-L-olivose biosynthesis: 2, 2
- dTDP-N-acetylthomosamine biosynthesis: 2, 2
- dTDP-N-acetylviosamine biosynthesis: 2, 2
- dTDP-alpha-D-mycaminose biosynthesis: 2, 2
- dTDP-beta-L-4-epi-vancosamine biosynthesis: 2, 2
- dTDP-beta-L-digitoxose biosynthesis: 2, 2
- nicotinate degradation III: 2, 3
- L-isoleucine biosynthesis II: 2, 6
- L-isoleucine biosynthesis IV: 2, 6
- 2'-deoxy-alpha-D-ribose 1-phosphate degradation: 2, 2
- xylitol degradation: 2, 3
- pyrimidine ribonucleosides degradation: 2, 3
- pyrimidine ribonucleosides salvage II: 2, 4
- L-glutamine biosynthesis III: 2, 2
- L-phenylalanine biosynthesis I: 2, 1
- L-tyrosine biosynthesis II: 2, 2
- bacilysin biosynthesis: 2, 2
- L-citrulline degradation: 2, 3
- CMP phosphorylation: 2, 2
- cardiolipin biosynthesis I: 2, 3
- 3-dehydroquinate biosynthesis II (archaea): 2, 3
- L-homoserine biosynthesis: 2, 3
- ectoine biosynthesis: 2, 3
- grixazone biosynthesis: 2, 3
- norspermidine biosynthesis: 2, 3
- L-asparagine degradation III (mammalian): 2, 2
- nitric oxide biosynthesis II (mammals): 2, 2
- C4 photosynthetic carbon assimilation cycle, NAD-ME type: 2, 2
- L-cysteine biosynthesis VI (from L-methionine): 2, 2
- S-adenosyl-L-methionine cycle I: 2, 2
- autoinducer AI-2 biosynthesis I: 2, 2
- autoinducer AI-2 biosynthesis II (Vibrio): 2, 2
- L-cysteine biosynthesis I: 2, 2
- N-acetylneuraminate and N-acetylmannosamine degradation I: 2, 3
- L-valine biosynthesis: 2, 5
- pyruvate fermentation to isobutanol (engineered): 2, 5
- L-lysine fermentation to acetate and butanoate: 2, 3
- acetate and ATP formation from acetyl-CoA I: 2, 3
- acetylene degradation: 2, 3
- ethanolamine utilization: 2, 3
- gallate degradation III (anaerobic): 2, 3
- methanogenesis from acetate: 2, 3
- pyruvate fermentation to acetate II: 2, 3
- pyruvate fermentation to acetate IV: 2, 3
- superpathway of fermentation (Chlamydomonas reinhardtii): 2, 3
- nicotine degradation IV: 2, 2
- fatty acid elongation -- saturated: 2, 3
- di-trans,poly-cis-undecaprenyl phosphate biosynthesis: 2, 2
- oleandomycin activation/inactivation: 2, 6
- phosphopantothenate biosynthesis I: 2, 2
- glyoxylate assimilation: 2, 3
- cob(II)yrinate a,c-diamide biosynthesis II (late cobalt incorporation): 2, 1
- octanoyl-[acyl-carrier protein] biosynthesis (mitochondria, yeast): 2, 3
- chondroitin sulfate degradation I (bacterial): 2, 1
- L-selenocysteine biosynthesis I (bacteria): 2, 2
- L-selenocysteine biosynthesis II (archaea and eukaryotes): 2, 2
- 2-aminoethylphosphonate degradation I: 2, 2
- tetrapyrrole biosynthesis I (from glutamate): 2, 2
- adenosylcobinamide-GDP biosynthesis from cobyrinate a,c-diamide: 2, 2
- L-lysine biosynthesis V: 2, 2
- NAD/NADP-NADH/NADPH cytosolic interconversion (yeast): 2, 2
- queuosine biosynthesis: 2, 2
- phosalacine biosynthesis: 2, 2
- phosphinothricin tripeptide biosynthesis: 2, 2
- protein N-glycosylation processing phase (plants and animals): 2, 2
- protein N-glycosylation processing phase (yeast): 2, 2
- nicotine degradation I (pyridine pathway): 2, 1
- L-proline biosynthesis II (from arginine): 2, 2
- hydroxymethylpyrimidine salvage: 2, 1
- L-cysteine biosynthesis IX (Trichomonas vaginalis): 2, 2
- L-serine biosynthesis I: 2, 2
- thiamine salvage II: 2, 2
- thiamine diphosphate biosynthesis IV (eukaryotes): 2, 2
- D-galactosamine and N-acetyl-D-galactosamine degradation: 2, 2
- N-acetyl-D-galactosamine degradation: 2, 2
- lactose and galactose degradation I: 2, 2
- chitin biosynthesis: 2, 2
- coenzyme A biosynthesis II (eukaryotic): 2, 2
- peptidoglycan maturation (meso-diaminopimelate containing): 2, 3
- formaldehyde oxidation VII (THF pathway): 2, 1
- diacylglycerol and triacylglycerol biosynthesis: 1, 1
- hydrogen sulfide biosynthesis II (mammalian): 1, 1
- pyruvate fermentation to lactate: 1, 2
- butanol and isobutanol biosynthesis (engineered): 1, 3
- Entner-Doudoroff shunt: 1, 1
- CMP-3-deoxy-D-manno-octulosonate biosynthesis: 1, 1
- CMP-8-amino-3,8-dideoxy-D-manno-octulosonate biosynthesis: 1, 1
- ursodeoxycholate biosynthesis (bacteria): 1, 1
- L-tryptophan degradation IV (via indole-3-lactate): 1, 1
- L-tryptophan degradation XIII (Stickland reaction): 1, 1
- bacimethrin and bacimethrin pyrophosphate biosynthesis: 1, 1
- [2Fe-2S] iron-sulfur cluster biosynthesis: 1, 2
- 4-hydroxybenzoate biosynthesis I (eukaryotes): 1, 1
- L-tyrosine degradation V (Stickland reaction): 1, 1
- L-methionine biosynthesis III: 1, 1
- L-methionine salvage from L-homocysteine: 1, 1
- caffeine degradation III (bacteria, via demethylation): 1, 2
- theophylline degradation: 1, 2
- 3,8-divinyl-chlorophyllide a biosynthesis II (anaerobic): 1, 2
- heme b biosynthesis II (anaerobic): 1, 2
- guanine and guanosine salvage II: 1, 1
- (3R)-linalool biosynthesis: 1, 1
- (3S)-linalool biosynthesis: 1, 1
- geranyl diphosphate biosynthesis: 1, 1
- ipsdienol biosynthesis: 1, 1
- linalool biosynthesis I: 1, 1
- mono-trans, poly-cis decaprenyl phosphate biosynthesis: 1, 1
- viridicatumtoxin biosynthesis: 1, 1
- methylglyoxal degradation I: 1, 1
- glycine betaine degradation II (mammalian): 1, 1
- glycine biosynthesis I: 1, 1
- muropeptide degradation: 1, 1
- glycerol degradation I: 1, 2
- glycerol degradation III: 1, 1
- glycerol degradation II: 1, 1
- glycerol degradation V: 1, 1
- L-glutamate biosynthesis III: 1, 2
- nitrate reduction V (assimilatory): 1, 2
- nitrate reduction VI (assimilatory): 1, 2
- L-glutamate biosynthesis IV: 1, 1
- ammonia assimilation cycle I: 1, 1
- beta-D-glucuronide and D-glucuronate degradation: 1, 2
- N-acetylglucosamine degradation I: 1, 1
- chitin degradation I (archaea): 1, 1
- trehalose degradation II (cytosolic): 1, 2
- trehalose degradation IV: 1, 2
- 2-O-alpha-mannosyl-D-glycerate degradation: 1, 1
- glycolate and glyoxylate degradation I: 1, 1
- O-antigen building blocks biosynthesis (E. coli): 1, 1
- UDP-alpha-D-galactofuranose biosynthesis: 1, 1
- pectin degradation II: 1, 2
- pyruvate fermentation to propanoate I: 1, 1
- D-serine degradation: 1, 1
- L-cysteine degradation II: 1, 1
- L-methionine biosynthesis II (plants): 1, 1
- L-serine degradation: 1, 1
- L-tryptophan degradation II (via pyruvate): 1, 1
- felinine and 3-methyl-3-sulfanylbutan-1-ol biosynthesis: 1, 1
- glutathione-mediated detoxification I: 1, 1
- L-cysteine biosynthesis III (from L-homocysteine): 1, 1
- L-methionine degradation II: 1, 1
- hypoglycin biosynthesis: 1, 1
- mannitol cycle: 1, 1
- sucrose degradation VII (sucrose 3-dehydrogenase): 1, 1
- rosamicin biosynthesis: 1, 1
- tylosin biosynthesis: 1, 1
- carbon tetrachloride degradation II: 1, 2
- phosphatidate biosynthesis (yeast): 1, 1
- phospholipid remodeling (phosphatidate, yeast): 1, 1
- putrescine degradation II: 1, 1
- brassicicene C biosynthesis: 1, 1
- fusicoccin A biosynthesis: 1, 1
- geranylgeranyl diphosphate biosynthesis: 1, 1
- ophiobolin F biosynthesis: 1, 1
- paspaline biosynthesis: 1, 1
- plaunotol biosynthesis: 1, 1
- pyrimidine ribonucleosides salvage III: 1, 3
- L-alanine biosynthesis III: 1, 2
- tRNA-uridine 2-thiolation (cytoplasmic): 1, 2
- tRNA-uridine 2-thiolation (mammalian mitochondria): 1, 2
- tRNA-uridine 2-thiolation (thermophilic bacteria): 1, 2
- pyridoxal 5'-phosphate biosynthesis I: 1, 4
- phosphatidate metabolism, as a signaling molecule: 1, 1
- guanosine deoxyribonucleotides de novo biosynthesis I: 1, 1
- guanosine deoxyribonucleotides de novo biosynthesis II: 1, 1
- alginate degradation: 1, 2
- D-arabinose degradation I: 1, 1
- D-arabinose degradation II: 1, 1
- 3-dehydroquinate biosynthesis I: 1, 1
- N6-L-threonylcarbamoyladenosine37-modified tRNA biosynthesis: 1, 1
- UTP and CTP dephosphorylation I: 1, 1
- UTP and CTP dephosphorylation II: 1, 1
- glyoxylate cycle: 1, 1
- L-phenylalanine biosynthesis II: 1, 1
- L-tyrosine biosynthesis I: 1, 1
- L-tyrosine biosynthesis III: 1, 1
- salinosporamide A biosynthesis: 1, 1
- glycocholate metabolism (bacteria): 1, 1
- allantoin degradation IV (anaerobic): 1, 2
- guadinomine B biosynthesis: 1, 2
- tunicamycin biosynthesis: 1, 1
- lactose degradation III: 1, 5
- L-asparagine degradation I: 1, 1
- superpathway of L-aspartate and L-asparagine biosynthesis: 1, 1
- L-asparagine biosynthesis II: 1, 1
- melibiose degradation: 1, 1
- staphyloxanthin biosynthesis: 1, 2
- trehalose degradation VI (periplasmic): 1, 1
- L-alanine biosynthesis I: 1, 1
- L-alanine degradation I: 1, 1
- L-alanine biosynthesis II: 1, 1
- L-alanine degradation II (to D-lactate): 1, 1
- L-alanine degradation III: 1, 1
- L-arginine degradation III (arginine decarboxylase/agmatinase pathway): 1, 1
- putrescine biosynthesis I: 1, 1
- putrescine biosynthesis IV: 1, 1
- adenine and adenosine salvage II: 1, 1
- adenine and adenosine salvage V: 1, 1
- purine deoxyribonucleosides degradation I: 1, 1
- purine deoxyribonucleosides degradation II: 1, 1
- N-acetylneuraminate and N-acetylmannosamine degradation II: 1, 1
- L-ornithine biosynthesis I: 1, 1
- L-homocysteine biosynthesis: 1, 2
- pyruvate fermentation to (R)-acetoin I: 1, 4
- pyruvate fermentation to (R)-acetoin II: 1, 4
- pyruvate fermentation to (S)-acetoin: 1, 4
- glycine degradation (Stickland reaction): 1, 1
- D-serine metabolism: 1, 1
- vancomycin resistance II: 1, 1
- triclosan resistance: 1, 1
- fatty acid biosynthesis initiation II: 1, 1
- superpathway of fatty acid biosynthesis initiation (E. coli): 1, 1
- aminopropanol phosphate biosynthesis I: 1, 2
- NADH repair: 1, 1
- androstenedione degradation: 1, 1
- stearate biosynthesis II (bacteria and plants): 1, 2
- stearate biosynthesis III (fungi): 1, 2
- L-aspartate biosynthesis: 1, 1
- L-aspartate degradation I: 1, 1
- L-aspartate degradation II: 1, 1
- L-glutamate degradation II: 1, 1
- candicidin biosynthesis: 1, 2
- 1,4-dihydroxy-6-naphthoate biosynthesis II: 1, 1
- fatty acid biosynthesis (plant mitochondria): 1, 1
- peptidoglycan biosynthesis V (beta-lactam resistance): 1, 1
- dermatan sulfate degradation I (bacterial): 1, 1
- rhamnogalacturonan type I degradation II (bacteria): 1, 1
- L-glutamate degradation VII (to butanoate): 1, 1
- isopropanol biosynthesis (engineered): 1, 1
- pyruvate fermentation to acetate I: 1, 1
- pyruvate fermentation to acetate III: 1, 1
- pyruvate fermentation to acetate VI: 1, 1
- pyruvate fermentation to acetate VII: 1, 1
- pyruvate fermentation to acetone: 1, 1
- pyruvate fermentation to butanoate: 1, 1
- pyruvate fermentation to ethanol III: 1, 1
- reductive monocarboxylic acid cycle: 1, 1
- cellulose and hemicellulose degradation (cellulolosome): 1, 1
- methanofuran biosynthesis: 1, 1
- thioredoxin pathway: 1, 2
- gallate biosynthesis: 1, 1
- quinate degradation I: 1, 1
- quinate degradation II: 1, 1
- melamine degradation: 1, 1
- biotin biosynthesis from 8-amino-7-oxononanoate I: 1, 1
- biotin biosynthesis from 8-amino-7-oxononanoate II: 1, 1
- acetan biosynthesis: 1, 1
- xanthan biosynthesis: 1, 1
- juvenile hormone III biosynthesis I: 1, 1
- 2-aminoethylphosphonate degradation II: 1, 1
- glutathione-mediated detoxification II: 1, 1
- gamma-glutamyl cycle: 1, 2
- glutathione degradation (DUG pathway - yeast): 1, 2
- glutaminyl-tRNAgln biosynthesis via transamidation: 1, 1
- adenosylcobinamideGDP salvage from cobinamide II: 1, 1
- superpathway of adenosylcobalamin salvage from cobinamide II: 1, 1
- cis-zeatin biosynthesis: 1, 1
- L-homomethionine biosynthesis: 1, 1
- peptidoglycan cross-bridge biosynthesis II (E. faecium): 1, 2
- fructose degradation: 1, 1
- L-glutamate biosynthesis I: 1, 1
- L-glutamine degradation II: 1, 1
- ATP biosynthesis: 1, 3
- yersiniabactin biosynthesis: 1, 3
- adenosylcobalamin salvage from cobalamin: 1, 2
- cobalamin salvage (eukaryotic): 1, 2
- long chain fatty acid ester synthesis (engineered): 1, 1
- 5-methoxybenzimidazolyl adenosylcobamide biosynthesis from adenosylcobinamide-GDP: 1, 1
- L-asparagine biosynthesis I: 1, 1
- methylglyoxal degradation IV: 1, 2
- methylglyoxal degradation V: 1, 2
- L-phenylalanine degradation IV (mammalian, via side chain): 1, 1
- L-phenylalanine degradation VI (Stickland reaction): 1, 1
- cellulose degradation II (fungi): 1, 1
- alginate biosynthesis II (bacterial): 1, 1
- L-tryptophan degradation X (mammalian, via tryptamine): 1, 1
- D-erythronate degradation I: 1, 1
- D-erythronate degradation II: 1, 1
- D-threonate degradation: 1, 1
- L-threonate degradation: 1, 1
- poly(ribitol phosphate) wall teichoic acid biosynthesis I (B. subtilis): 1, 1
- poly(ribitol phosphate) wall teichoic acid biosynthesis II (S. aureus): 1, 2
- L-arabinose degradation I: 1, 1
- toxoflavin biosynthesis: 1, 2
- 5,6-dimethylbenzimidazole biosynthesis I (aerobic): 1, 1
- roseoflavin biosynthesis: 1, 1
- 6-methylpretetramide biosynthesis: 1, 1
- pyridoxal 5'-phosphate biosynthesis II: 1, 1
- D-arabitol degradation: 1, 2
- D-xylose degradation I: 1, 2
- xanthine and xanthosine salvage: 1, 1
- pyrimidine nucleobases salvage I: 1, 1
- UDP-alpha-D-galactose biosynthesis: 1, 1
- colanic acid building blocks biosynthesis: 1, 1
- methyl tert-butyl ether degradation: 1, 1
- UDP-N-acetyl-D-galactosamine biosynthesis I: 1, 1
- teichuronic acid biosynthesis (B. subtilis 168): 1, 1
- propane degradation I: 1, 1
- propane degradation II: 1, 1
- NAD de novo biosynthesis I (from aspartate): 1, 1
- nicotine biosynthesis: 1, 1
- superpathway of nicotine biosynthesis: 1, 1
- sucrose degradation V (sucrose alpha-glucosidase): 1, 2
- Methanobacterium thermoautotrophicum biosynthetic metabolism: 1, 1
- L-arginine degradation VI (arginase 2 pathway): 1, 1
- L-ornithine degradation II (Stickland reaction): 1, 1
- 4-amino-2-methyl-5-diphosphomethylpyrimidine biosynthesis: 1, 1
- 4-amino-2-methyl-5-diphosphomethylpyrimidine biosynthesis (yeast): 1, 1
- PRPP biosynthesis: 1, 1
- L-threonine biosynthesis: 1, 1
- L-threonine degradation V: 1, 1
- propanoyl CoA degradation I: 1, 1
- thiamine diphosphate biosynthesis III (Staphylococcus): 1, 1
- thiamine salvage III: 1, 1
- L-phenylalanine biosynthesis III (cytosolic, plants): 1, 1
- UDP-alpha-D-glucose biosynthesis I: 1, 1
- glycogen biosynthesis III (from alpha-maltose 1-phosphate): 1, 1
- glycogen degradation II: 1, 1
- starch degradation III: 1, 1
- starch degradation V: 1, 1
- streptomycin biosynthesis: 1, 1
- L-arginine degradation II (AST pathway): 1, 1
- cardiolipin biosynthesis II: 1, 1
- cardiolipin biosynthesis III: 1, 1
- phosphatidylglycerol biosynthesis I (plastidic): 1, 1
- phosphatidylglycerol biosynthesis II (non-plastidic): 1, 1
- sulfoacetaldehyde degradation I: 1, 2
- sulfolactate degradation II: 1, 2
- 5,6-dimethylbenzimidazole biosynthesis II (anaerobic): 1, 1
- 1,5-anhydrofructose degradation: 1, 1
- D-sorbitol biosynthesis I: 1, 1
- GDP-mannose biosynthesis: 1, 1
- formaldehyde oxidation I: 1, 1
- sucrose biosynthesis III: 1, 1
- spermidine biosynthesis I: 1, 1
- D-cycloserine biosynthesis: 1, 1
- L-cysteine biosynthesis VII (from S-sulfo-L-cysteine): 1, 1
- seleno-amino acid biosynthesis (plants): 1, 1
- tetrapyrrole biosynthesis II (from glycine): 1, 1
- 2'-deoxymugineic acid phytosiderophore biosynthesis: 1, 4
- L-methionine degradation I (to L-homocysteine): 1, 4
- S-adenosyl-L-methionine biosynthesis: 1, 4
- S-adenosyl-L-methionine cycle II: 1, 4
- ethylene biosynthesis I (plants): 1, 4
- NAD salvage pathway II (PNC IV cycle): 1, 1
- nicotine degradation III (VPP pathway): 1, 1
- aliphatic glucosinolate biosynthesis, side chain elongation cycle: 1, 1
- NAD phosphorylation and dephosphorylation: 1, 1
- NAD phosphorylation and transhydrogenation: 1, 1
- NAD/NADH phosphorylation and dephosphorylation: 1, 1
- NAD/NADP-NADH/NADPH mitochondrial interconversion (yeast): 1, 1
- galactolipid biosynthesis II: 1, 1
- S-methyl-5'-thioadenosine degradation I: 1, 1
- S-methyl-5'-thioadenosine degradation IV: 1, 1
- L-histidine degradation III: 1, 1
- 3-hydroxy-L-homotyrosine biosynthesis: 1, 1
- hyaluronan degradation: 1, 1
- C4 photosynthetic carbon assimilation cycle, NADP-ME type: 1, 2
- leukotriene biosynthesis: 1, 1
- L-lysine degradation I: 1, 1
- L-lysine degradation X: 1, 1
- bisucaberin biosynthesis: 1, 1
- desferrioxamine B biosynthesis: 1, 1
- desferrioxamine E biosynthesis: 1, 1
- lupanine biosynthesis: 1, 1